1261062.4 (emmamglass/Gardnerella_Pangenome): genome-scale metabolic model of Gardnerella pickettii JCP8017A
File 1261062.4.sbml in the GitHub repository emmamglass/Gardnerella_Pangenome.

The model has 744 reactions, 833 metabolites and 453 genes. Metabolites by compartment: cytosol 788, extracellular 45.
The model file names no subsystems; reactions are grouped by the subsystem or pathway that their identifiers have in BiGG, VMH, KEGG or MetaCyc, so a group may be only a fragment of its pathway.

Subsystems (reactions, genes):
- Reactions with no subsystem: 100, 63
- Purine metabolism: 66, 72
- Exchange and demand reactions: 46, 0
- Transport: 44, 0
- Pyrimidine metabolism: 38, 52
- Fatty acid biosynthesis: 36, 5
- Aminoacyl-tRNA biosynthesis: 20, 22
- Metabolism of xenobiotics by cytochrome P450: 20, 2
- Glycolysis / Gluconeogenesis: 19, 25
- Cysteine and methionine metabolism: 15, 18
- One carbon pool by folate: 14, 9
- Pentose phosphate pathway: 14, 19
- Amino sugar and nucleotide sugar metabolism: 13, 11
- Arginine and proline metabolism: 13, 10
- Phenylalanine, tyrosine and tryptophan biosynthesis: 11, 12
- Glycine, serine and threonine metabolism: 11, 12
- Porphyrin and chlorophyll metabolism: 11, 13
- Starch and sucrose metabolism: 11, 16
- Folate biosynthesis: 10, 4
- Nicotinate and nicotinamide metabolism: 10, 14
- Alanine, aspartate and glutamate metabolism: 10, 13
- Terpenoid backbone biosynthesis: 9, 6
- Peptidoglycan biosynthesis: 8, 12
- Pantothenate and CoA biosynthesis: 8, 7
- Thiamine metabolism: 7, 5
- Ubiquinone and other terpenoid-quinone biosynthesis: 7, 4
- Fructose and mannose metabolism: 7, 7
- Phenylalanine metabolism: 6, 9
- Selenocompound metabolism: 6, 14
- Drug metabolism - other enzymes: 6, 5
- Streptomycin biosynthesis: 6, 8
- Glycerolipid metabolism: 5, 8
- Propanoate metabolism: 5, 6
- Galactose metabolism: 5, 7
- Tyrosine metabolism: 4, 4
- Butanoate metabolism: 4, 3
- Pyruvate metabolism: 4, 4
- Vitamin B6 metabolism: 4, 4
- Riboflavin metabolism: 4, 3
- Drug metabolism - cytochrome P450: 4, 2
- Valine, leucine and isoleucine degradation: 4, 3
- Limonene and pinene degradation: 4, 1
- Aminobenzoate degradation: 3, 3
- Carbon fixation in photosynthetic organisms: 3, 4
- Pentose and glucuronate interconversions: 3, 4
- Lysine biosynthesis: 3, 6
- Glyoxylate and dicarboxylate metabolism: 3, 5
- D-Glutamine and D-glutamate metabolism: 3, 5
- Nitrogen metabolism: 3, 5
- Glycerophospholipid metabolism: 3, 4
- Valine, leucine and isoleucine biosynthesis: 3, 3
- Inositol phosphate metabolism: 3, 1
- Tryptophan metabolism: 2, 3
- Chloroalkane and chloroalkene degradation: 2, 3
- Naphthalene degradation: 2, 2
- Fatty Acid Degradation: 2, 3
- molybdenum cofactor biosynthesis: 2, 3
- Sphingolipid metabolism: 2, 3
- Citrate cycle (TCA cycle): 2, 3
- Methane metabolism: 2, 2
- Cyanoamino acid metabolism: 2, 1
- Biotin metabolism: 2, 2
- D-Alanine metabolism: 2, 3
- Glutathione metabolism: 2, 1
- Taurine and hypotaurine metabolism: 2, 2
- yersiniabactin biosynthesis: 2, 0
- Glycosphingolipid biosynthesis - ganglio series: 1, 2
- Styrene degradation: 1, 2
- Chlorocyclohexane and chlorobenzene degradation: 1, 1
- Biosynthesis of ansamycins: 1, 2
- superpathway of seleno-compound metabolism: 1, 2
- S-methyl-5'-thioadenosine degradation III: 1, 1
- enterobacterial common antigen biosynthesis: 1, 1
- Nitrotoluene degradation: 1, 1
- Phenylpropanoid biosynthesis: 1, 1
- Synthesis and degradation of ketone bodies: 1, 1
- Sulfur metabolism: 1, 1
- Fatty acid elongation: 1, 1
- Retinol metabolism: 1, 1
- Zeatin biosynthesis: 1, 1
- Butirosin and neomycin biosynthesis: 1, 1
- Steroid hormone biosynthesis: 1, 1
- N-Glycan biosynthesis: 1, 1
- Ascorbate and aldarate metabolism: 1, 1
- cyanate degradation: 1, 1
- Histidine metabolism: 1, 1
- base-degraded thiamine salvage: 1, 1
- Caprolactam degradation: 1, 1
- sulfur oxidation II (Fe+3-dependent): 1, 0
- ribose phosphorylation: 1, 0
- superpathway of coenzyme A biosynthesis III (mammals): 1, 0
- hydrogen sulfide biosynthesis II (mammalian): 1, 0
- L-asparagine biosynthesis II: 1, 0
- sulfide oxidation IV (metazoa): 1, 0
- superpathway of chorismate metabolism: 1, 0
- lovastatin biosynthesis: 1, 0
- L-methionine biosynthesis IV (archaea): 1, 0
- Steroid biosynthesis: 1, 0
- assimilatory sulfate reduction II: 1, 0
- L-tyrosine degradation III: 1, 0
- nitrite-dependent anaerobic methane oxidation: 1, 0
- hydrogen production I: 1, 0
- nitrogen fixation I (ferredoxin): 1, 0

Biomass reaction Biomass Reaction: 0.4 Protein biosynthesis + 0.15 RNA transcription + 0.05 DNA replication + 0.05 Lipid + 0.2 Cofactor Pool + 20 H2O + 20 ATP => Biomass + 20 ADP + 20 Phosphate